One subsystem of 1009464.3 (emmamglass/Gardnerella_Pangenome), a genome-scale metabolic model of Gardnerella vaginalis HMP9231: 5 reactions and 5 genes.
The model file names no subsystems; reactions are grouped by the subsystem or pathway that their identifiers have in BiGG, VMH, KEGG or MetaCyc, so a group may be only a fragment of its pathway.
The model names genes by KEGG entries, such as gvh:HMPREF9231_0240. These are probably homologs, not this organism's own genes.

reaction | equation | compartment | EC | gene rule | PMID
3,4-Dihydroxyphenylglycolaldehyde Reductase | 3,4-Dihydroxymandelaldehyde + NADH + H+ ⇌ 3,4-Dihydroxyphenylethyleneglycol + NAD | cytosol | 1.1.1.1 | gvh:HMPREF9231_0240 or gvg:HMPREF0421_20841 | -
3-(4-Hydroxyphenyl)pyruvate keto-enol-isomerase | p-hydroxyphenylpyruvate → 4-Hydroxy-enol-phenylpyruvate | cytosol | 5.3.2.1 | nop:Nos7524_1812 | -
5-Oxopent-3-ene-1,2,5-tricarboxylate carboxy-lyase | 5-Carboxy-2-oxohept-3-enedioate + H+ → 2-Hydroxyhepta-2,4-dienedioate + CO2 | cytosol | 4.1.1.68 | aad:TC41_0457 | -
rxn02885 | 2-Oxohept-3-enedioate ⇌ 2-Hydroxyhepta-2,4-dienedioate | cytosol | 5.3.2.M1, 5.3.3.- | aad:TC41_0457 | -
3,4-Dihydroxy-L-Phenylalanine:Oxygen 4,5-Oxidoreductase (Recyclizing) | L-Dopa + O2 → 4-(L-Alanin-3-yl)-2-hydroxy-cis,cis-muconate 6-semialdehyde + H+ | cytosol | 1.13.11.-, 1.13.11.29 | mtv:RVBD_0781 | -

Genes: gvh:HMPREF9231_0240, gvg:HMPREF0421_20841, nop:Nos7524_1812, aad:TC41_0457, mtv:RVBD_0781

Subsystem: Tyrosine metabolism